One subsystem of Path2Models BMID000000142295, a genome-scale metabolic model of Helicobacter cetorum (strain ATCC BAA-429 / MIT 00-7128): 36 reactions and 32 genes.
The model assigns no subsystems; reactions are grouped by the KEGG pathway of their KEGG reaction, so a group may be only a fragment of its pathway. Arrows are two-way because the pipeline did not curate directions.

reaction | equation | compartment | EC | gene rule | PMID
ATP:UMP phosphotransferase | UDP + ADP <-> ATP + UMP(2-) | intracellular | 2.7.4.14, 2.7.4.22, 2.7.4.25, 2.7.4.4 | HCW_06950 | -
Uridine 5'-monophosphate phosphohydrolase | H2O + UMP(2-) <-> uridine + phosphate | intracellular | 3.1.3.1, 3.1.3.2, 3.1.3.25, 3.1.3.31, 3.1.3.5, 3.1.4.16 | HCW_05320 | -
orotidine-5'-phosphate carboxy-lyase (UMP-forming) | H(+) + orotidine 5'-phosphate(3-) <-> CO(2) + UMP(2-) | intracellular | 4.1.1.23 | HCW_00025 | -
(S)-dihydroorotate:fumarate oxidoreductase | orotate + succinate(2-) <-> (S)-dihydroorotate + fumarate(2-) | intracellular | 1.3.98.1 | HCW_03710 | -
(S)-dihydroorotate amidohydrolase | H2O + (S)-dihydroorotate <-> H(+) + N-carbamoyl-L-aspartate(2-) | intracellular | 3.5.2.3 | HCW_04955 or HCW_06230 | -
carbamoyl-phosphate:L-aspartate carbamoyltransferase | H(+) + N-carbamoyl-L-aspartate(2-) + phosphate <-> carbamoyl phosphate(2-) + L-aspartate(1-) | intracellular | 2.1.3.2 | HCW_06810 | -
hydrogen-carbonate:L-glutamine amido-ligase (ADP-forming, carbamate-phosphorylating) | H2O + 2 ATP + L-glutamine zwitterion + bicarbonate <-> 2 H(+) + carbamoyl phosphate(2-) + 2 ADP + L-glutamate + phosphate | intracellular | 6.3.5.5 | HCW_05780 | -
UTP:L-glutamine amido-ligase (ADP-forming) | 2 H(+) + CTP(3-) + ADP + L-glutamate + phosphate <-> UTP (3-) + H2O + ATP + L-glutamine zwitterion | intracellular | 6.3.4.2 | HCW_04170 | -
UTP:RNA uridylyltransferase | diphosphate(3-) + A 3'-phosphopolynucleotide <-> UTP (3-) + A 3'-phosphopolynucleotide | intracellular | 2.7.7.48, 2.7.7.52, 2.7.7.6 | HCW_00615 or HCW_06945 or HCW_08545 | -
polyribonucleotide:phosphate uridylyltransferase | UDP + A 3'-phosphopolynucleotide <-> A 3'-phosphopolynucleotide + phosphate | intracellular | 2.7.7.8 | HCW_03225 | -
CTP:RNA cytidylyltransferase (DNA-directed) | A 3'-phosphopolynucleotide + CTP(3-) <-> diphosphate(3-) + A 3'-phosphopolynucleotide | intracellular | 2.7.7.48, 2.7.7.6 | HCW_00615 or HCW_06945 or HCW_08545 | -
polyribonucleotide:phosphate cytidylyltransferase | CDP + A 3'-phosphopolynucleotide <-> A 3'-phosphopolynucleotide + phosphate | intracellular | 2.7.7.8 | HCW_03225 | -
Orotidine-5'-phosphate:diphosphate phospho-alpha-D-ribosyl-transferase | orotate + 5-phosphoribosyl diphosphate <-> diphosphate(3-) + orotidine 5'-phosphate(3-) | intracellular | 2.4.2.10 | HCW_02145 | -
Deoxycytidine triphosphate:DNA deoxynucleotidyltransferase (DNA-directed) | diphosphate(3-) + DNA <-> dCTP(3-) + DNA | intracellular | 2.7.7.7 | HCW_01040 or HCW_01285 or HCW_01660 or HCW_02205 or HCW_02325 or HCW_02630 or HCW_03660 or HCW_03875 | -
ATP:dCDP phosphotransferase | H(+) + ATP + dCDP <-> dCTP(3-) + ADP | intracellular | 2.7.4.6 | HCW_03010 | -
dCTP aminohydrolase | H(+) + H2O + dCTP(3-) <-> NH4(+) + dUTP(3-) | intracellular | 3.5.4.13, 3.5.4.14 | HCW_04900 | -
dUTP nucleotidohydrolase | H2O + dUTP(3-) <-> H(+) + diphosphate(3-) + dUMP | intracellular | 3.6.1.19, 3.6.1.23 | HCW_05060 | -
5,10-methylenetetrahydrofolate,NADPH:dUMP C-methyltransferase | H(+) + (6R)-5,10-methylenetetrahydrofolate + dUMP + NADPH <-> dTMP + NADP(+) + (6S)-5,6,7,8-tetrahydrofolate | intracellular | 2.1.1.148 | HCW_01300 | -
ATP:dTMP phosphotransferase | dTDP + ADP <-> dTMP + ATP | intracellular | 2.7.4.12, 2.7.4.9 | HCW_01585 | -
Thymidylate 5'-phosphohydrolase | H2O + dTMP <-> thymidine + phosphate | intracellular | 3.1.3.35, 3.1.3.5 | HCW_05320 | -
NADPH:oxidized-thioredoxin oxidoreductase | H(+) + thioredoxin disulfide + NADPH <-> thioredoxin + NADP(+) | intracellular | 1.6.4.5, 1.8.1.9 | HCW_03045 or HCW_06510 | -
2'-Deoxyuridine 5'-diphosphate:oxidized-thioredoxin 2'-oxidoreductase | thioredoxin + UDP <-> thioredoxin disulfide + H2O + dUDP | intracellular | 1.17.4.1 | HCW_05410 or HCW_07770 | -
ATP:dUDP phosphotransferase | H(+) + ATP + dUDP <-> dUTP(3-) + ADP | intracellular | 2.7.4.6 | HCW_03010 | -
ATP:dUMP phosphotransferase | dUDP + ADP <-> dUMP + ATP | intracellular | 2.7.4.14, 2.7.4.22, 2.7.4.25, 2.7.4.4, 2.7.4.9, 2.7.4.- | HCW_01585 | -
2'-Deoxycytidine diphosphate:oxidized-thioredoxin 2'-oxidoreductase | thioredoxin + CDP <-> thioredoxin disulfide + H2O + dCDP | intracellular | 1.17.4.1 | HCW_05410 or HCW_07770 | -
deoxythymidine triphosphate:DNA deoxynucleotidyltransferase (DNA-directed) | diphosphate(3-) + DNA <-> dTTP(3-) + DNA | intracellular | 2.7.7.7 | HCW_01040 or HCW_01285 or HCW_01660 or HCW_02205 or HCW_02325 or HCW_02630 or HCW_03660 or HCW_03875 | -
ATP:dTDP phosphotransferase | H(+) + dTDP + ATP <-> dTTP(3-) + ADP | intracellular | 2.7.4.6 | HCW_03010 | -
CTP aminohydrolase | H(+) + H2O + CTP(3-) <-> UTP (3-) + NH4(+) | intracellular | 3.5.4.13 | HCW_04900 | -
UTP:ammonia ligase (ADP-forming) | 2 H(+) + CTP(3-) + ADP + phosphate <-> UTP (3-) + NH4(+) + ATP | intracellular | 6.3.4.2 | HCW_04170 | -
ATP:UDP phosphotransferase | H(+) + UDP + ATP <-> UTP (3-) + ADP | intracellular | 2.7.4.6 | HCW_03010 | -
(S)-dihydroorotate:quinone oxidoreductase | orotate + a quinol <-> a quinone + (S)-dihydroorotate | intracellular | 1.3.5.2 | HCW_03710 | -
(S)-dihydroorotate:NAD+ oxidoreductase | H(+) + NADH(2-) + orotate <-> (S)-dihydroorotate + NAD(+) | intracellular | 1.3.1.14, 1.3.3.2, 1.3.99.11 | HCW_03710 | -
ATP:CDP phosphotransferase | H(+) + CDP + ATP <-> CTP(3-) + ADP | intracellular | 2.7.4.3, 2.7.4.6 | HCW_03010 | -
Cytidine-5'-monophosphate phosphohydrolase | H2O + CMP <-> cytidine + phosphate | intracellular | 3.1.3.1, 3.1.3.2, 3.1.3.5 | HCW_05320 | -
2'-Deoxycytidine 5'-monophosphate phosphohydrolase | H2O + dCMP(2-) <-> 2'-deoxycytidine + phosphate | intracellular | 3.1.3.-, 3.1.3.5 | HCW_05320 | -
deoxyuridine:orthophosphate 2-deoxy-D-ribosyltransferase | 2'-deoxyuridine + phosphate <-> uracil + 2-deoxy-alpha-D-ribose 1-phosphate(2-) | intracellular | 2.4.2.1, 2.4.2.2, 2.4.2.23, 2.4.2.4 | HCW_03995 | -

Genes: HCW_05410, HCW_07770, HCW_06950, HCW_01300, HCW_05780, HCW_06810, HCW_04955, HCW_06230, HCW_03710, HCW_02145, HCW_03225, HCW_00615, HCW_06945, HCW_08545, HCW_03010, HCW_04900, HCW_04170, HCW_05320, HCW_03045, HCW_06510, HCW_01040, HCW_01285, HCW_01660, HCW_02205, HCW_02325, HCW_02630, HCW_03660, HCW_03875, HCW_05060, HCW_01585, HCW_03995, HCW_00025

Subsystem: Pyrimidine metabolism